Citric Acid Cycle in an organism or community that the file does not name
Subsystem of GCF_027695885.1 (pascalaldo/bigg_models_data), a genome-scale metabolic model of an organism or community that the file does not name. It holds 8 reactions and 6 genes.
The model file names no subsystems; reactions are grouped by the subsystem or pathway that their identifiers have in BiGG, VMH, KEGG or MetaCyc, so a group may be only a fragment of its pathway.

1. Oxoglutarate dehydrogenase (dihydrolipoamide S-succinyltransferase), EC 2.3.1.61
   CoA + S Succinyldihydrolipoamide -> Dihydrolipoamide + Succinyl-CoA  (cytosol)

2. Fumarase, EC 4.2.1.2
   Fumarate + H2O <-> L-Malate  (cytosol)
   Genes: CLOINNGCF_027695885_04130

3. Malate dehydrogenase, EC 1.1.1.299, 1.1.1.37
   L-Malate + NAD+ <-> H+ + NADH + Oxaloacetate  (cytosol)
   Genes: CLOINNGCF_027695885_20145

4. Citrate synthase, EC 2.3.3.1, 2.3.3.16, 2.3.3.3
   Acetyl-CoA + H2O + Oxaloacetate -> Citrate + CoA + H+  (cytosol)
   Genes: CLOINNGCF_027695885_06360 or CLOINNGCF_027695885_16910

5. Aconitate hydratase, EC 4.2.1.3
   Citrate <-> Isocitrate  (cytosol)
   Genes: CLOINNGCF_027695885_06355

6. Aconitase (half-reaction B, Isocitrate hydro-lyase), EC 4.2.1.3
   Cis-Aconitate + H2O <-> Isocitrate  (cytosol)
   Genes: CLOINNGCF_027695885_06355

7. Isocitrate dehydrogenase (NADP), EC 1.1.1.42
   Isocitrate + NADP+ <-> 2-Oxoglutarate + CO2 + NADPH  (cytosol)
   Genes: CLOINNGCF_027695885_06365

8. Aconitase (half-reaction A, Citrate hydro-lyase), EC 4.2.1.3
   Citrate <-> Cis-Aconitate + H2O  (cytosol)
   Genes: CLOINNGCF_027695885_06355